Path2Models BMID000000141176: Starch and sucrose metabolism
Organism: Erythrobacter litoralis (strain HTCC2594)
15 reactions and 20 genes.
The model assigns no subsystems; reactions are grouped by the KEGG pathway of their KEGG reaction, so a group may be only a fragment of its pathway. Arrows are two-way because the pipeline did not curate directions.

1. alpha-D-Glucose 6-phosphate ketol-isomerase, EC 5.3.1.9
   beta-D-fructofuranose 6-phosphate(2-) <=> alpha-D-glucose 6-phosphate(2-)  (intracellular)
   Genes: ELI_04850 or MetaCyc_GHLE_991_MONOMER

2. ATP:alpha-D-glucose 6-phosphotransferase, EC 2.7.1.1, 2.7.1.2
   H(+) + alpha-D-glucose 6-phosphate(2-) + ADP <=> ATP + alpha-D-glucose  (intracellular)
   Genes: ELI_00535

3. sucrose alpha-glucohydrolase, EC 3.2.1.20, 3.2.1.21, 3.2.1.22, 3.2.1.26, 3.2.1.48
   sucrose + H2O <=> beta-D-fructofuranose + alpha-D-glucose  (intracellular)
   Genes: ELI_03175 or ELI_03180

4. maltose glucohydrolase, EC 3.2.1.20
   maltose + H2O <=> 2 alpha-D-glucose  (intracellular)
   Genes: ELI_03175 or ELI_03180

5. alpha-D-Glucose 6-phosphate phosphohydrolase, EC 3.1.3.9
   H2O + alpha-D-glucose 6-phosphate(2-) <=> phosphate + alpha-D-glucose  (intracellular)
   Genes: ELI_00535

6. ATP:D-fructose 6-phosphotransferase, EC 2.7.1.1, 2.7.1.4
   H(+) + ADP + beta-D-fructofuranose 6-phosphate(2-) <=> beta-D-fructofuranose + ATP  (intracellular)
   Genes: ELI_00790 or ELI_04230 or MetaCyc_GHLE_867_MONOMER

7. UDPglucose:D-glucose-6-phosphate 1-alpha-D-glucosyltransferase, EC 2.4.1.15
   H(+) + UDP + alpha,alpha-trehalose 6-phosphate(2-) <=> alpha-D-glucose 6-phosphate(2-) + UDP-D-glucose(2-)  (intracellular)
   Genes: ELI_04690 or MetaCyc_GHLE_959_MONOMER

8. alpha-D-Glucose 1-phosphate 1,6-phosphomutase, EC 5.4.2.10, 5.4.2.2, 5.4.2.5, 5.4.2.6, 5.4.2.8
   alpha-D-glucose 6-phosphate(2-) <=> alpha-D-glucose 1-phosphate(2-)  (intracellular)
   Genes: MetaCyc_GHLE_2790_MONOMER

9. UTP:alpha-D-glucose-1-phosphate uridylyltransferase, EC 2.7.7.9
   H(+) + diphosphate(3-) + UDP-D-glucose(2-) <=> H(+) + UTP (3-) + alpha-D-glucose 1-phosphate(2-)  (intracellular)
   Genes: ELI_12310 or MetaCyc_GHLE_2504_MONOMER

10. UDP-glucose glucophosphohydrolase, EC 3.6.1.45, 3.6.1.8, 3.6.1.9
   H2O + UDP-D-glucose(2-) <=> 2 H(+) + UMP(2-) + alpha-D-glucose 1-phosphate(2-)  (intracellular)
   Genes: ELI_06250

11. UDP-glucose:NAD+ 6-oxidoreductase, EC 1.1.1.22
   H2O + UDP-D-glucose(2-) + 2 NAD(+) <=> 3 H(+) + 2 NADH(2-) + UDP-alpha-D-glucuronate(3-)  (intracellular)
   Genes: ELI_01215 or MetaCyc_GHLE_2704_MONOMER

12. UDP-glucuronate 4-epimerase, EC 5.1.3.6
   UDP-alpha-D-galacturonate <=> UDP-alpha-D-glucuronate(3-)  (intracellular)
   Genes: ELI_13270

13. Trehalose-6-phosphate phosphohydrolase, EC 3.1.3.12
   H2O + alpha,alpha-trehalose 6-phosphate(2-) <=> alpha,alpha-trehalose + phosphate  (intracellular)
   Genes: ELI_04680 or MetaCyc_GHLE_957_MONOMER

14. 1,4-alpha-D-Glucan:1,4-alpha-D-glucan 4-alpha-D-glycosyltransferase, EC 2.4.1.25
   maltose <=> D-glucopyranose + linear maltodextrin  (intracellular)
   Genes: ELI_03175 or ELI_03180

15. Sucrose:2,1-beta-D-fructan 1-beta-D-fructosyltransferase, EC 2.4.1.10
   sucrose + Levan <=> D-glucopyranose + Levan  (intracellular)
   Genes: ELI_04235

Genes: ELI_04850, MetaCyc_GHLE_991_MONOMER, ELI_00535, ELI_12310, MetaCyc_GHLE_2504_MONOMER, ELI_01215, MetaCyc_GHLE_2704_MONOMER, ELI_00790, ELI_04230, MetaCyc_GHLE_867_MONOMER, ELI_06250, ELI_03175, ELI_03180, ELI_13270, ELI_04690, MetaCyc_GHLE_959_MONOMER, ELI_04680, MetaCyc_GHLE_957_MONOMER, ELI_04235, MetaCyc_GHLE_2790_MONOMER